Pathway: ABC transporters - Methylobacterium sp. XJLW
KEGG pathway metx02010
Organism: Methylobacterium sp. XJLW (Prokaryotes > Bacteria > Alphaproteobacteria > Methylobacterium)
Projected from a reference pathway through KEGG orthologs, so not all of it need apply to this organism.
Only part of this genome's gene assignments is listed here.
Class: Environmental Information Processing > Membrane transport

## Interactions and regulation (reference wiring, genes placed by orthology)
* Orthophosphate is linked to A3862_19070 [pstS] (relation type not given).
* Orthophosphoric monoester is linked to the complex of A3862_08285 [phnC]/A3862_12155 [phnC] + A3862_12165 [phnE] (relation type not given).
* Lipopolysaccharide is linked to A3862_08485 [wzm] (relation type not given).
* Taurine is linked to the complex of tauB + A3862_22050 [tauA] (relation type not given).
* Alkanesulfonate is linked to A3862_00940 [ssuA] (relation type not given).
* L-Glutamate/L-Aspartate is linked to A3862_19515 [gltJ] (relation type not given).
* Betaine/Choline/L-Proline is linked to A3862_07405 [opuC] (relation type not given).
* L-Valine/L-Leucine/L-Isoleucine is linked to the complex of A3862_21825 [livM]/A3862_23780 [livM] + A3862_05140 [livH]/A3862_23775 [livH] + A3862_14430 [livK]/A3862_23785 [livK] (relation type not given).
* D-Methionine is linked to A3862_10225 [metI] (relation type not given).
* Urea is linked to the complex of A3862_03140 [urtE]/A3862_09220 [urtE] + A3862_14800 [urtD]/A3862_29270 [urtD] + A3862_09225 [urtC] + A3862_23740 [urtB] + A3862_03120 [urtA] (relation type not given).

## Genes
* A3862_05140: branched-chain amino acid ABC transporter permease [K01997]
* A3862_23775: ABC transporter permease [K01997]
* A3862_21825: ABC transporter permease [K01998]
* A3862_23780: ABC transporter permease [K01998]
* A3862_14430: branched chain amino acid ABC transporter substrate-binding protein [K01999]
* A3862_23785: ABC transporter permease [K01999]
* A3862_19070: phosphate ABC transporter substrate-binding protein PstS [K02040]
* A3862_08285: phosphonate ABC transporter ATP-binding protein [K02041; EC 7.3.2.2]
* A3862_12155: phosphonate ABC transporter ATP-binding protein [K02041; EC 7.3.2.2]
* A3862_12165: phosphonate ABC transporter, permease protein PhnE [K02042]
* A3862_10225: ABC transporter permease [K02072]
* A3862_07405: ABC transporter permease [K05845]
* A3862_08485: phosphate ABC transporter permease [K09690]
* A3862_19515: glutamate ABC transporter permease [K10003]
* tauB (A3862_22055): taurine transport system ATP-binding protein [K10831; EC 7.6.2.7]
* A3862_02745: ABC transporter permease [K11085; EC 7.5.2.6]
* A3862_03120: urea ABC transporter substrate-binding protein [K11959]
* A3862_23740: urea ABC transporter permease subunit UrtB [K11960]
* A3862_09225: branched-chain amino acid ABC transporter substrate-binding protein [K11961]
* A3862_14800: ABC transporter ATP-binding protein [K11962]
* A3862_29270: ABC transporter ATP-binding protein [K11962]
* A3862_03140: urea ABC transporter ATP-binding subunit UrtE [K11963]
* A3862_09220: ABC transporter ATP-binding protein [K11963]
* A3862_22050: taurine ABC transporter substrate-binding protein [K15551]
* A3862_00940: ABC transporter substrate-binding protein [K15553]
* A3862_25110: sulfate transporter subunit [K23163]
* A3862_21305: metal ABC transporter permease [K24821]
